SRR9274780.asm1 (Gibbons-Lab/2021_microbiome_course_data): Riboflavin metabolism
Organism: an organism or community that the file does not name
3 reactions and 6 genes.
The model file names no subsystems; reactions are grouped by the subsystem or pathway that their identifiers have in BiGG, VMH, KEGG or MetaCyc, so a group may be only a fragment of its pathway.

reaction | equation | compartment | EC | gene rule | PMID
ACP1_FMN: Acid phosphatase (FMN) | FMN C17H19N4O9P + H2O => Phosphate + Riboflavin C17H20N4O6 | cytosol | 3.1.3.102, 3.1.3.2 | k141_113_12 or k141_121_46 or k141_139_9 or k141_29_235 | -
GTPCII: GTP cyclohydrolase II | GTP + 3 H2O => 2 5 Diamino 6 hydroxy 4 5 phosphoribosylamino pyrimidine + Formate + 2 H+ + Diphosphate | cytosol | - | k141_64_20 | -
DHPPDA: Diaminohydroxyphosphoribosylaminopyrimidine deaminase | 2 5 Diamino 6 hydroxy 4 5 phosphoribosylamino pyrimidine + H2O + H+ => 5-Amino-6-(5'-phosphoribosylamino)uracil + Ammonium | cytosol | - | k141_63_9 | -

Genes: k141_113_12, k141_121_46, k141_139_9, k141_29_235, k141_63_9, k141_64_20